Tepidimicrobiaceae_MAG_07_testmultiplegenomes (TheMEMOLab/SalmonMicrobialGenomeAtlas_SMGA): Pentose phosphate pathway
Organism: an organism or community that the file does not name
8 reactions and 10 genes.
The model file names no subsystems; reactions are grouped by the subsystem or pathway that their identifiers have in BiGG, VMH, KEGG or MetaCyc, so a group may be only a fragment of its pathway.

reaction | equation | compartment | EC | gene rule | PMID
ATP D ribose 5 phosphotransferase | ATP + D-Ribose → H+ + ADP + Alpha-D-Ribose 5-phosphate | cytosol | 2.7.1.15 | Tepidimicrobiaceae_MAG_07__testmultiplegenomes.RAST.CDS.2506 or Tepidimicrobiaceae_MAG_07__testmultiplegenomes.RAST.CDS.4150 | -
ATP D ribose 5 phosphate diphosphotransferase | ATP + Alpha-D-Ribose 5-phosphate ⇌ H+ + AMP + 5-Phospho-alpha-D-ribose 1-diphosphate | cytosol | 2.7.6.1 | Tepidimicrobiaceae_MAG_07__testmultiplegenomes.RAST.CDS.3728 | -
D ribose 5 phosphate aldose ketose isomerase | Alpha-D-Ribose 5-phosphate ⇌ D-Ribulose 5-phosphate | cytosol | 5.3.1.6 | Tepidimicrobiaceae_MAG_07__testmultiplegenomes.RAST.CDS.2124 | -
D Ribulose 5 phosphate 3 epimerase | D-Ribulose 5-phosphate ⇌ D-Xylulose 5-phosphate | cytosol | 5.1.3.1 | Tepidimicrobiaceae_MAG_07__testmultiplegenomes.RAST.CDS.1920 | -
Sedoheptulose 7 phosphate D glyceraldehyde 3 phosphate glycolaldehyde transferase | Glyceraldehyde 3-phosphate + Sedoheptulose 7-phosphate ⇌ Alpha-D-Ribose 5-phosphate + D-Xylulose 5-phosphate | cytosol | 2.2.1.1 | (Tepidimicrobiaceae_MAG_07__testmultiplegenomes.RAST.CDS.2825 or Tepidimicrobiaceae_MAG_07__testmultiplegenomes.RAST.CDS.4052) or Tepidimicrobiaceae_MAG_07__testmultiplegenomes.RAST.CDS.4053 | -
2 deoxy D ribose 5 phosphate acetaldehyde lyase D glyceraldehyde 3 phosphate forming | 2-Deoxy-D-ribose 5-phosphate ⇌ Acetaldehyde + Glyceraldehyde 3-phosphate | cytosol | 4.1.2.4 | Tepidimicrobiaceae_MAG_07__testmultiplegenomes.RAST.CDS.2248 | -
sedoheptulose 7 phosphate D glyceraldehyde 3 phosphate glyceronetransferase | Glyceraldehyde 3-phosphate + Sedoheptulose 7-phosphate ⇌ D-Fructose 6-phosphate + D-Erythrose 4-phosphate | cytosol | 2.2.1.2 | Tepidimicrobiaceae_MAG_07__testmultiplegenomes.RAST.CDS.3148 | -
R02750 | H+ + ADP + 2-Deoxy-D-ribose 5-phosphate ⇌ ATP + Deoxyribose | cytosol | 2.7.1.15 | Tepidimicrobiaceae_MAG_07__testmultiplegenomes.RAST.CDS.4150 or Tepidimicrobiaceae_MAG_07__testmultiplegenomes.RAST.CDS.2506 | -

Genes: Tepidimicrobiaceae_MAG_07__testmultiplegenomes.RAST.CDS.3728, Tepidimicrobiaceae_MAG_07__testmultiplegenomes.RAST.CDS.2506, Tepidimicrobiaceae_MAG_07__testmultiplegenomes.RAST.CDS.4150, Tepidimicrobiaceae_MAG_07__testmultiplegenomes.RAST.CDS.2124, Tepidimicrobiaceae_MAG_07__testmultiplegenomes.RAST.CDS.2248, Tepidimicrobiaceae_MAG_07__testmultiplegenomes.RAST.CDS.1920, Tepidimicrobiaceae_MAG_07__testmultiplegenomes.RAST.CDS.2825, Tepidimicrobiaceae_MAG_07__testmultiplegenomes.RAST.CDS.4052, Tepidimicrobiaceae_MAG_07__testmultiplegenomes.RAST.CDS.4053, Tepidimicrobiaceae_MAG_07__testmultiplegenomes.RAST.CDS.3148